Lactobacillus ingluviei str. Autruche 4 (Tjmoutinho/Lactobacillus): Glycerolipid metabolism
Organism: Limosilactobacillus ingluviei str. Autruche 4
4 reactions and 6 genes.
The model file names no subsystems; reactions are grouped by the subsystem or pathway that their identifiers have in BiGG, VMH, KEGG or MetaCyc, so a group may be only a fragment of its pathway.

1. glycerol:NAD+ 2-oxidoreductase (rxn00762_c), EC 1.1.1.6
   NAD + Glycerol <=> NADH + H+ + Glycerone  (cytosol)
   Genes: 1203076_._3_._peg_._1554 or 1203076_._3_._peg_._1554

2. ATP:glycerol 3-phosphotransferase (rxn00615_c), EC 2.7.1.30
   ATP + Glycerol <=> ADP + H+ + Glycerol-3-phosphate  (cytosol)
   Genes: 1203076_._3_._peg_._428

3. Glycerol:NAD+ oxidoreductase (rxn00763_c), EC 1.1.1.-, 1.1.1.1, 1.1.1.21
   NAD + Glycerol <=> NADH + H+ + D-Glyceraldehyde  (cytosol)
   Genes: 1203076_._3_._peg_._1079 or 1203076_._3_._peg_._1408 or 1203076_._3_._peg_._1796

4. propane-1,3-diol:NAD+ 1-oxidoreductase (rxn02235_c), EC 1.1.1.202
   NAD + 1,3-Propanediol <=> NADH + H+ + 3-Hydroxypropanal  (cytosol)
   Genes: 1203076_._3_._peg_._1143 or 1203076_._3_._peg_._1143